1408438.3 (emmamglass/ProbioticsAndWomensHealth), a genome-scale metabolic model of Hutsoniella sourekii ATCC 700629: subsystems with one or two reactions
The model file names no subsystems; reactions are grouped by the subsystem or pathway that their identifiers have in BiGG, VMH, KEGG or MetaCyc, so a group may be only a fragment of its pathway.
The model names genes by KEGG entries, such as ckp:ckrop_1741. These are probably homologs, not this organism's own genes.

D-Alanine metabolism
- L-Alanine ⇌ D-Alanine in the cytosol. ALAR (EC 5.1.1.1), encoded by ckp:ckrop_1741 or abae:CL176_00650 or rrs:RoseRS_2559.
- ATP + 2 D-Alanine → ADP + Phosphate + H+ + Ala-Ala in the cytosol. ALAALAr (EC 6.3.2.4), encoded by abae:CL176_00630.

superpathway of seleno-compound metabolism
- Selenide + O-Acetyl-L-serine ⇌ Selenocysteine + Acetate in the cytosol. O3-Acetyl-L-serine acetate-lyase (adding hydrogen sulfide) (EC 2.5.1.47), encoded by auh:AWM75_00520 or aun:AWM73_05765.

glycerol degradation V
- Phosphoenolpyruvate + Glycerone → Pyruvate + Glycerone-phosphate in the cytosol. Phosphoenolpyruvate:glycerone phosphotransferase (EC 2.7.1.121), encoded by asan:AWM72_01655 or oan:Oant_4071 or cai:Caci_1098 or asan:AWM72_01660 or tpro:Ga0080559_TMP3676 or asan:AWM72_01665.

beta-Alanine metabolism
- 3-Aminopropanal + H2O + NAD ⇌ beta-Alanine + NADH + 2 H+ in the cytosol. 3-aminopropanal:NAD+ oxidoreductase (EC 1.2.1.-, 1.2.1.19, 1.2.1.3), encoded by tkr:C7K43_03385 or phar:NCTC13077_00186.
- 3-Hydroxypropanoyl-CoA ⇌ H2O + Acrylyl-CoA in the cytosol. 3-Hydroxypropionyl-CoA hydro-lyase (EC 4.2.1.116, 4.2.1.17), encoded by dex:HWD60_13890.

Ascorbate and aldarate metabolism
- Glucurone + 2 H2O + NAD ⇌ D-Glucarate + NADH + 3 H+ in the cytosol. D-Glucuronolactone:NAD+ oxidoreductase (EC 1.2.1.3), encoded by tkr:C7K43_03385 or phar:NCTC13077_00186.
- L-Ascorbate + Protein N-pros-phosphohistidine ⇌ L-Ascorbate 6-phosphate + Protein histidine in the cytosol. rxn07486 (EC 2.7.1.69), encoded by spyh:L897_08345 or anm:GFC28_739.

Carbon fixation pathways in prokaryotes
- Propionyl-CoA + NADP ⇌ Acrylyl-CoA + NADPH + H+ in the cytosol. Propanoyl-Coa:Nadp+ 2-Oxidoreductase, Nucleus (EC 1.3.1.-, 1.3.1.84), encoded by abae:CL176_05085.

Phosphonate and phosphinate metabolism
- Demethylphosphinothricin + Acetyl-CoA ⇌ CoA + N-Adpt + H+ in the cytosol. acetyl-CoA:demethylphosphinothricin N-acetyltransferase (EC 2.3.1.-, 2.3.1.183), encoded by ag:CAA35093.

Biosynthesis of ansamycins
- Aminofructose 6-phosphate + ribose-5-phosphate ⇌ Iminoerythrose 4-phosphate + Sedoheptulose7-phosphate in the cytosol. 1-deoxy-1-imino-D-erythrose 4-phosphate synthase (EC 2.2.1.1), encoded by apv:Apar_0129 or abae:CL176_01840.

Aminoacyl-tRNA biosynthesis
- Glu-tRNA(Gln) + H2O + ATP + L-Glutamine ⇌ Gln-tRNA(Gln) + ADP + Phosphate + L-Glutamate + H+ in the cytosol. Glu-Trna(Gln):L-Glutamine Amido-Ligase(Adp-Forming) (EC 6.3.5.7), encoded by abae:CL176_01540 or abae:CL176_01545 or abae:CL176_01535 or metz:METMT2_0335.
- Asn-tRNA(Asn) + ADP + Phosphate + L-Glutamate + 2 H+ ⇌ Asp-tRNA(Asn) + H2O + ATP + L-Glutamine in the cytosol. Asp-tRNA(Asn):L-glutamine amido-ligase (ADP-forming) (EC 6.3.5.6), encoded by abae:CL176_01540 or abae:CL176_01545 or abae:CL176_01535.

Butirosin and neomycin biosynthesis
- NADPH + FMN + H+ ⇌ FMNH2 + NADP in the cytosol. FMN reductase (EC 1.5.1.-, 1.5.1.29, 1.5.1.38), encoded by vte:BHY08_05990.
- NAD + FMNH2 ⇌ NADH + FMN + H+ in the cytosol. FMNH2:NAD+ oxidoreductase (EC 1.5.1.-, 1.5.1.29, 1.5.1.39), encoded by lje:BUE77_07795.

pyruvate fermentation to acetate and lactate I
- NAD + CoA + Pyruvate ⇌ NADH + CO2 + Acetyl-CoA in the cytosol. Pyruvate Dehydrogenase (EC 1.2.1.-, 1.2.1.M10, 1.2.4.1), encoded by abae:CL176_03720 or abae:CL176_03710 or abae:CL176_03715 or adc:FOC79_09475.

superpathway of cytosolic glycolysis (plants), pyruvate dehydrogenase and TCA cycle
- NAD + CoA + 2-Oxoglutarate ⇌ NADH + CO2 + Succinyl-CoA in the cytosol. 2-Oxoglutarate dehydrogenase complex (EC 1.2.1.M9, 1.2.4.2, 1.8.1.4), encoded by abae:CL176_03720.

Phenylpropanoid biosynthesis
- beta-D-Glucosyl-2-coumarinate + H2O ⇌ 2-Coumarinate + beta-D-Glucose in the cytosol. Beta-D-Glucosyl-2-Coumarinate Glucohydrolase (EC 3.2.1.21), encoded by now:GBF35_11770.
- 5-Hydroxyferuloyl-CoA + S-Adenosyl-L-methionine ⇌ Sinapoyl-CoA + S-Adenosyl-homocysteine + H+ in the cytosol. S-Adenosyl-L-Methionine:Caffeoyl-Coa 3-O-Methyltransferase (EC 2.1.1.104), encoded by bbd:Belba_1861.

Biosynthesis of unsaturated fatty acids
- 3-Oxostearoyl-CoA + NADPH + H+ ⇌ 3-Hydroxystearoyl-CoA + NADP in the cytosol. rxn07573 (EC 1.1.1.-), encoded by eav:EH197_00955 or spoa:EQM13_17665 or abae:CL176_03670 or aur:HMPREF9243_1163.

Lipoic acid metabolism
- (R)-Lipoic acid + ATP → PPi + Lipoyl-AMP in the cytosol. ATP:lipoate adenylyltransferase (EC 2.7.7.63), encoded by acg:AWM71_06380 or abae:CL176_01105.
- Lipoyl-AMP + Apoprotein ⇌ Protein N6-(lipoyl)lysine + AMP + 2 H+ in the cytosol. rxn07585 (EC 2.7.7.63), encoded by acg:AWM71_06380 or abae:CL176_01105.

N-Glycan biosynthesis
- Dolichyl phosphate + H+ + GDP-mannose ⇌ Dolichyl phosphate D-mannose + GDP in the cytosol. GDPmannose:dolichyl-phosphate O-beta-D-mannosyltransferase (EC 2.4.1.83), encoded by mag:amb1082 or dfo:Dform_01114 or fnu:FN1094.

Drug metabolism - cytochrome P450
- Aldophosphamide + GSH ⇌ 4-Glutathionyl cyclophosphamide + H2O in the cytosol. 4-Glutathionyl Cyclophosphamide Hydrolase (EC 2.5.1.18), encoded by reu:Reut_A1487 or abs:AZOBR_p1130155.

Streptomycin biosynthesis
- ATP + D-Glucose ⇌ ADP + H+ + D-glucose-6-phosphate in the cytosol. Hexokinase (EC 2.7.1.1, 2.7.1.2), encoded by abae:CL176_07685 or myl:C3E77_01360.
- Inositol 3-phosphate + H2O → Phosphate + L-Inositol in the cytosol. Myo-Inositol-1(Or 4)-Monophosphatase (EC 3.1.3.25), encoded by abae:CL176_03775.

Naphthalene degradation
- (2-Naphthyl)methanol + NAD ⇌ 2-Naphthaldehyde + NADH + H+ in the cytosol. Alcohol:Nad+ Oxidoreductase (EC 1.1.1.1), encoded by abae:CL176_05815.
- 1-Naphthalenemethanol + NAD ⇌ 1-Naphthaldehyde + NADH + H+ in the cytosol. 1-Hydroxymethylnaphthalene:Nad+ Oxidoreductase (EC 1.1.1.1), encoded by abae:CL176_05815.

Tyrosine metabolism
- 3,4-Dihydroxymandelaldehyde + NADH + H+ ⇌ 3,4-Dihydroxyphenylethyleneglycol + NAD in the cytosol. 3,4-Dihydroxyphenylglycolaldehyde Reductase (EC 1.1.1.1), encoded by abae:CL176_05815.
- 4-Hydroxyphenylacetaldehyde + NADH + H+ ⇌ Tyrosol + NAD in the cytosol. 4-Hydroxyphenylethanol:NAD+ oxidoreductase (EC 1.1.1.1, 1.1.1.90), encoded by play:DNR44_004900.

Glycosphingolipid biosynthesis - ganglio series
- GM2 + H2O ⇌ N-Acetyl-beta-D-galactosamine + GM3 in the cytosol. N-Acetyl-D-galactosaminyl-(N-acetylneuraminyl)-D-galactosyl-D- glucosylceramide N-acetylhexosaminohydrolase (EC 3.2.1.52), encoded by sgw:D7D53_08765 or strn:SNAG_0109.

molybdenum cofactor biosynthesis
- Molybdopterin + ATP ⇌ 5'-O-{[({[(5aR,8R,9aR)-2-amino-4-oxo-6-sulfanyl-7-sulfido-3,5,5a,8,9a,10-hexahydro-4H-pyrano[3,2-g]pteridin-8-yl]methoxy}phosphinato)oxy]phosphinato}adenosine + PPi in the cytosol. ATP:molybdopterin adenylyltransferase (EC 2.7.7.75), encoded by dgi:Desgi_1200.
- Molybdate + H+ + 5'-O-{[({[(5aR,8R,9aR)-2-amino-4-oxo-6-sulfanyl-7-sulfido-3,5,5a,8,9a,10-hexahydro-4H-pyrano[3,2-g]pteridin-8-yl]methoxy}phosphinato)oxy]phosphinato}adenosine ⇌ Mo-molybdopterin + H2O + AMP in the cytosol. Adenylyl-Molybdopterin:Molybdate Molybdate Transferase (Amp-Forming) (EC 2.10.1.1), encoded by lxl:KDY119_02433 or iva:Isova_2221 or aai:AARI_04680 or ded:DHBDCA_p1636 or dsa:Desal_3184.

Sphingolipid metabolism
- Sulfatide + H2O ⇌ Cerebroside + Sulfate + H+ in the cytosol. Sulfatide sulfohydrolase (EC 3.1.6.1, 3.1.6.8), encoded by vir:X953_15095.

Steroid hormone biosynthesis
- Estrone 3-sulfate + H2O → Estrone + Sulfate + H+ in the cytosol. Estrone 3-sulfate sulfohydrolase (EC 3.1.6.1, 3.1.6.2), encoded by vir:X953_15095.

bile acid 7alpha-dehydroxylation
- 7alpha,12alpha-Dihydroxy-3-oxochol-4-enoate → 12alpha-Hydroxy-3-oxochola-4,6-dienoate + H2O in the cytosol. 7alpha,12alpha-dihydroxy-3-oxochol-4-enoate hydro-lyase (EC 4.2.1.106), encoded by ag:AAC45413.

citrate lyase activation
- ATP + Dephospho-CoA ⇌ 2'-(5''-triphosphoribosyl)-3'-dephospho-CoA + Adenine in the cytosol. Atp:3'-Dephospho-Coa 5-Triphosphoribosyltransferase (EC 2.4.2.52, 2.7.8.25), encoded by auh:AWM75_07060.

Biosynthesis of type II polyketide backbone
- 3,5,7,9,11,13,15-Heptaoxo-hexadecanoyl-[acp] ⇌ 7,9,12-Octaketide intermediate 1 in the cytosol. R09259, encoded by kphy:AOZ06_32105.

D-Arginine and D-ornithine metabolism
- Ornithine ⇌ D-Ornithine in the cytosol. Ornithine Racemase (EC 5.1.1.10, 5.1.1.12, 5.1.1.9), encoded by amij:EQM06_10880.

trehalose degradation I (low osmolarity)
- H2O + Trehalose 6-phosphate ⇌ beta-D-Glucose + beta-D-Glucose 6-phosphate in the cytosol. R06113 (EC 3.2.1.122, 3.2.1.93), encoded by adc:FOC79_04155.

Toluene degradation
- Phenylcarbinol + NAD ⇌ Benzaldehyde + NADH + H+ in the cytosol. Aromatic Alcohol:Nad+ Oxidoreductase (EC 1.1.1.90), encoded by play:DNR44_004900.

Caprolactam degradation
- 2-Oxepanone + H2O → 6-Hydroxyhexanoate + H+ in the cytosol. epsilon-Caprolactone lactonohydrolase (EC 3.1.1.-, 3.1.1.17), encoded by nah:F5544_31620.

Biotin metabolism
- BIOT + ATP → Biotinyl-5-AMP + PPi in the cytosol. Biotin:CoA ligase (AMP-forming) (EC 6.2.1.11, 6.3.4.10, 6.3.4.11), encoded by auh:AWM75_02620 or wci:WS105_0555.
- Apo-[carboxylase] + Biotinyl-5-AMP ⇌ AMP + 2 H+ + Holo-[carboxylase] in the cytosol. Biotinyl-5'-AMP:apo-[carboxylase] ligase (AMP-forming) (EC 6.3.4.10, 6.3.4.11, 6.3.4.15), encoded by auh:AWM75_02620 or wci:WS105_0555.

gallate degradation II
- Gallate + O2 → 2-Pyrone-4,6-dicarboxylate + H2O + H+ in the cytosol. Gallate:oxygen 3,4-oxidoreductase (decyclizing) (EC 1.13.11.3), encoded by sti:Sthe_0603 or asan:AWM72_06165.

unsaturated, even numbered fatty acid beta-oxidation
- 3-Hydroxybutanoyl-CoA ⇌ H2O + Crotonyl-CoA in the cytosol. Atech2 (EC 4.2.1.119, 4.2.1.17, 4.2.1.55), encoded by dex:HWD60_13890.

acetyl-CoA fermentation to butanoate II
- 3-Hydroxybutanoyl-CoA + NADP ⇌ NADPH + H+ + Acetoacetyl-CoA in the cytosol. (S)-3-Hydroxybutanoyl-CoA:NADP+ oxidoreductase (EC 1.1.1.157, 1.1.1.36), encoded by aun:AWM73_08770.

C5-Branched dibasic acid metabolism
- Itaconate + ATP + CoA ⇌ Itaconyl-CoA + ADP + Phosphate in the cytosol. Itaconate--CoA ligase (ADP-forming) (EC 6.2.1.5), encoded by asc:ASAC_1072.

Lipopolysaccharide biosynthesis
- UDP-2,3-bis(3-hydroxytetradecanoyl)glucosamine + Lipid X ⇌ Lipid A disaccharide + UDP in the cytosol. Udp-2,3-Bis(3-Hydroxytetradecanoyl)Glucosamine:2,3-Bis-(3-Hydroxytetradecanoyl)-Alpha-D-Glucosaminyl-1-Phosphate 2,3-Bis(3-Hydroxytetradecanoyl)-Glucosaminyltransferase (EC 2.4.1.182), encoded by bacc:BRDCF_p905.

Ether lipid metabolism
- Plasmenylethanolamine + H2O ⇌ 2-Acyl-1-(1-alkenyl)-sn-glycero-3-phosphate + H+ + Aminoethanol in the cytosol. R07385 (EC 3.1.4.4), encoded by fso:Fsol_00226.

L-lysine degradation VI
- 2-Oxoglutarate + L-Lysine ⇌ Allysine + L-Glutamate in the cytosol. L-Lysine:2-Oxoglutarate 6-Aminotransferase, no gene assigned.

Lysine degradation
- H2O + NAD + Allysine ⇌ NADH + 2 H+ + L-2-Aminoadipate in the cytosol. L-2-Aminoadipate-6-Semialdehyde:Nad+ 6-Oxidoreductase, no gene assigned.

assimilatory sulfate reduction II
- 6 Oxidized-ferredoxins + 3 H2O + H2S ⇌ 6 Reduced-ferredoxins + 6 H+ + Sulfite in the cytosol. SULFITE-REDUCTASE-FERREDOXIN-RXN (EC 1.8.7.1), no gene assigned.

NAD de novo biosynthesis IV (anaerobic)
- L-Aspartate + Fumarate ⇌ Succinate + Iminoaspartate in the cytosol. L-Aspartate : Fumarate Oxidoreductase (Deaminating) (EC 1.4.3.16), no gene assigned.

L-methionine biosynthesis IV (archaea)
- 3 H+ + H2S + L-Aspartate4-semialdehyde + 2 Reduced-ferredoxins ⇌ H2O + Homocysteine + 2 Oxidized-ferredoxins in the cytosol. rxn41427_c (EC 2.8.1.m), no gene assigned.

iron reduction and absorption
- 2 Fe2+ [extracellular] ⇌ 2 Fe2+ [cytosol]. RXN-9458.ce, no gene assigned.

hydrogen production I
- NAD + 2 H2 + 2 Oxidized-ferredoxins ⇌ NADH + 3 H+ + 2 Reduced-ferredoxins in the cytosol. bifurcating [FeFe] hydrogenase (EC 1.12.1.4), no gene assigned.

1,3-propanediol biosynthesis (engineered)
- D-Glucose [extracellular] + H+ [extracellular] ⇌ D-Glucose [cytosol] + H+ [cytosol]. D-glucose transport in via proton symport, no gene assigned.